2702.497 (emmamglass/bacterialvaginosis_interactions): Purine metabolism
Organism: Gardnerella vaginalis
55 reactions and 46 genes.
The model file names no subsystems; reactions are grouped by the subsystem or pathway that their identifiers have in BiGG, VMH, KEGG or MetaCyc, so a group may be only a fragment of its pathway.
Identifiers like gva:HMPREF0424_1032 are KEGG genes, often of other species, which seem to stand in for this genome's matching genes.

1. Glutamine Ribosylpyrophosphate 5-Phosphate Amidotransferase (rxn28100_c), EC 2.4.2.14
   H2O + L-Glutamine + PRPP → 5-Phosphoribosylamine + PPi + L-Glutamate + H+  (cytosol)
   Genes: gva:HMPREF0424_1032

2. Phosphoribosylglycinamide Synthetase (rxn27916_c), EC 6.3.4.13
   ATP + Glycine + 5-Phosphoribosylamine → GAR + ADP + Phosphate + H+  (cytosol)
   Genes: gva:HMPREF0424_1034

3. Phosphoribosylglycinamide Formyltransferase (rxn32750_c), EC 2.1.2.2
   10-Formyltetrahydrofolate + GAR ⇌ H+ + Tetrahydrofolate + N-Formyl-GAR  (cytosol)
   Genes: gva:HMPREF0424_1029

4. 10-Formyltetrahydrofolate:5'-phosphoribosyl-5-amino-4- (rxn27692_c), EC 2.1.2.3
   10-Formyltetrahydrofolate + AICAR ⇌ FAICAR + Tetrahydrofolate  (cytosol)
   Genes: gva:HMPREF0424_0832

5. IMP 1,2-hydrolase (decyclizing) (rxn30710_c), EC 2.1.2.3, 3.5.4.10
   FAICAR → H2O + IMP  (cytosol)
   Genes: gva:HMPREF0424_0832

6. IMP dehydrogenase (rxn27944_c), EC 1.1.1.205
   H2O + NAD + IMP ⇌ NADH + H+ + XMP  (cytosol)
   Genes: gvg:HMPREF0421_20943 or gva:HMPREF0424_0814 or gva:HMPREF0424_1082

7. Gmp Synthetase (rxn27919_c), EC 6.3.4.1, 6.3.5.2
   XMP + ATP + NH3 → GMP + PPi + AMP + 3 H+  (cytosol)
   Genes: gva:HMPREF0424_0626

8. 5'-AMP nucleotidase (rxn30908_c), EC 3.1.3.5
   H2O + GMP ⇌ Guanosine + Phosphate  (cytosol)
   Genes: bana:BARAN1_0251

9. Guanosine ribohydrolase (rxn15229_c), EC 3.2.2.1
   H2O + Guanosine ⇌ Guanine + beta-D-Ribofuranose  (cytosol)
   Genes: gvg:HMPREF0421_21146

10. Diphosphate 5-Phospho-Alpha-D-Ribosyltransferase (rxn32386_c), EC 2.4.2.22, 2.4.2.7, 2.4.2.8
   Guanine + PRPP → PPi + H+ + GMP  (cytosol)
   Genes: gva:HMPREF0424_1133 or syf:Synpcc7942_2454 or gva:HMPREF0424_0364

11. Inosinase (rxn37600_c), EC 3.2.2.1, 3.2.2.2
   H2O + Inosine ⇌ HYXN + beta-D-Ribofuranose  (cytosol)
   Genes: gvg:HMPREF0421_21146

12. Hypoxanthine Phosphoribosyltransferase (rxn32969_c), EC 2.4.2.8
   HYXN + PRPP → PPi + H+ + IMP  (cytosol)
   Genes: gva:HMPREF0424_1133

13. ADENYLOSUCCINATE-SYNTHASE-RXN (rxn27686_c), EC 6.3.4.4
   GTP + L-Aspartate + IMP → Adenylosuccinate + Phosphate + GDP + 2 H+  (cytosol)
   Genes: gva:HMPREF0424_0115

14. 6-N-(1,2-dicarboxyethyl)AMP AMP-lyase (rxn27708_c), EC 4.3.2.2
   Adenylosuccinate ⇌ AMP + Fumarate  (cytosol)
   Genes: gva:HMPREF0424_0707

15. 6-N-(1,2-Dicarboxyethyl)Amp Amp-Lyase (rxn35698_c), EC 4.3.2.2
   SAICAR ⇌ Fumarate + AICAR  (cytosol)
   Genes: gva:HMPREF0424_0707

16. 5'-AMP nucleotidase (rxn30907_c), EC 3.1.3.5, 3.1.3.99
   H2O + IMP ⇌ Inosine + Phosphate  (cytosol)
   Genes: bana:BARAN1_0251

17. N-Ribosyladenine Ribohydrolase (rxn37586_c), EC 3.2.2.1, 3.2.2.7
   H2O + Adenosine ⇌ Adenine + beta-D-Ribofuranose  (cytosol)
   Genes: gvg:HMPREF0421_21146

18. ADENPRIBOSYLTRAN-RXN (rxn38024_c), EC 2.4.2.7, 2.4.2.8
   Adenine + PRPP → PPi + AMP + H+  (cytosol)
   Genes: gva:HMPREF0424_1133 or syf:Synpcc7942_2454

19. Amp Phosphoribohydrolase (rxn15018_c), EC 3.2.2.4
   H2O + AMP ⇌ alpha-D-Ribose 5-phosphate + Adenine  (cytosol)
   Genes: xpo:XPG1_2741

20. GMP synthase (rxn38134_c), EC 6.3.5.2
   H2O + ATP + L-Glutamine + XMP → PPi + AMP + L-Glutamate + 3 H+ + GMP  (cytosol)
   Genes: gva:HMPREF0424_0626

21. Xanthosine 5'-Phosphate Phosphohydrolase (rxn33762_c), EC 3.1.3.5
   H2O + XMP → Xanthosine + Phosphate  (cytosol)
   Genes: bana:BARAN1_0251

22. RXN0-363 (rxn32246_c), EC 3.2.2.1, 3.2.2.8
   H2O + Xanthosine ⇌ D-Ribose + XAN  (cytosol)
   Genes: gvg:HMPREF0421_21146

23. Xmp:Pyrophosphate Phosphoribosyltransferase (rxn33365_c), EC 2.4.2.22, 2.4.2.8
   XAN + PRPP → PPi + H+ + XMP  (cytosol)
   Genes: gva:HMPREF0424_1133 or gva:HMPREF0424_0364

24. Phosphoribosylformylglycinamidine Synthase (rxn32174_c), EC 6.3.5.3
   N-Formyl-GAR + H2O + ATP + L-Glutamine → ADP + Phosphate + L-Glutamate + H+ + 5'-Phosphoribosylformylglycinamidine  (cytosol)
   Genes: gva:HMPREF0424_1031

25. Phosphoribosylformylglycinamidine Cyclo-Ligase (rxn32851_c), EC 6.3.3.1
   5'-Phosphoribosylformylglycinamidine + ATP ⇌ AIR + ADP + Phosphate + H+  (cytosol)
   Genes: ruk:A4V00_16220 or gvh:HMPREF9231_0692 or clt:CM240_2724

26. 5-Amino-1-(5-Phospho-D-Ribosyl)Imidazole:Carbon-Dioxide Ligase (Adp-Forming) (rxn05114_c), EC 6.3.4.18
   ATP + H2CO3 + AIR → 5-phosphoribosyl-5-carboxyaminoimidazole + ADP + Phosphate + 2 H+  (cytosol)
   Genes: gva:HMPREF0424_1039

27. 3.6.4.9-RXN (rxn38233_c), EC 3.6.1.15, 3.6.1.3, 3.6.1.5
   H2O + ATP → ADP + Phosphate + H+  (cytosol)
   Genes: cki:Calkr_2296 or caqa:MICH65_0376 or cmq:B840_02390 or opr:Ocepr_0567 or slac:SKTS_30090

28. 2'-Deoxyinosine-5'-triphosphate pyrophosphohydrolase (rxn02518_c), EC 3.6.1.-, 3.6.1.19
   dITP + H2O → dIMP + PPi + 2 H+  (cytosol)
   Genes: hadh:FRZ61_49710 or cst:CLOST_0588

29. XTP pyrophosphohydrolase (rxn01962_c), EC 3.6.1.-, 3.6.1.19, 3.6.1.66
   XTP + H2O → PPi + 2 H+ + XMP  (cytosol)
   Genes: hadh:FRZ61_49710 or cst:CLOST_0588

30. GTP diphosphohydrolase (diphosphate-forming) (rxn33568_c), EC 3.6.1.19, 3.6.1.8
   H2O + GTP → PPi + 2 H+ + GMP  (cytosol)
   Genes: hadh:FRZ61_49710 or cst:CLOST_0588

31. Inosine 5'-triphosphate pyrophosphohydrolase (rxn32148_c), EC 3.6.1.-, 3.6.1.19, 3.6.1.8
   ITP + H2O → IMP + PPi + 2 H+  (cytosol)
   Genes: hadh:FRZ61_49710 or cst:CLOST_0588

32. Adenylate Cyclase, Nucleus (rxn35429_c), EC 4.6.1.1
   ATP → cAMP + PPi + H+  (cytosol)
   Genes: aba:Acid345_2395 or ter:Tery_3412 or arp:NIES39_A07050 or lfs:HFV01_24045

33. Guanylate Cyclase, Nucleus (rxn35443_c), EC 4.6.1.1, 4.6.1.2
   GTP → cGMP + PPi + H+  (cytosol)
   Genes: aba:Acid345_2395 or ter:Tery_3412 or arp:NIES39_A07050 or lfs:HFV01_24045

34. 2'-Deoxyguanosine 5'-diphosphate:oxidized-thioredoxin (rxn30429_c), EC 1.17.4.1
   GDP + trdrd ⇌ dGDP + H2O + trdox  (cytosol)
   Genes: kcr:Kcr_0134 or gvg:HMPREF0421_21333 or gva:HMPREF0424_0177

35. dATP:pyruvate O2-phosphotransferase (rxn35430_c), EC 2.7.1.40
   Phosphoenolpyruvate + H+ + dGDP ⇌ Pyruvate + dGTP  (cytosol)
   Genes: gva:HMPREF0424_0607

36. GTP:pyruvate 2-O-phosphotransferase (rxn35442_c), EC 2.7.1.40
   GDP + Phosphoenolpyruvate + H+ ⇌ Pyruvate + GTP  (cytosol)
   Genes: gva:HMPREF0424_0607

37. dATP:pyruvate 2-O-phosphotransferase (rxn35439_c), EC 2.7.1.40
   Phosphoenolpyruvate + H+ + dADP ⇌ dATP + Pyruvate  (cytosol)
   Genes: gva:HMPREF0424_0607

38. 2'-Deoxyguanosine 5'-triphosphate diphosphohydrolase (rxn32974_c), EC 3.6.1.-, 3.6.1.19
   dGTP + H2O → dGMP + PPi + 2 H+  (cytosol)
   Genes: hadh:FRZ61_49710 or cst:CLOST_0588

39. 2'-Deoxyguanosine 5'-monophosphate phosphohydrolase (rxn32378_c), EC 3.1.3.5
   H2O + dGMP → Phosphate + Deoxyguanosine  (cytosol)
   Genes: bana:BARAN1_0251

40. dGTP triphosphohydrolase (rxn01352_c), EC 3.1.5.1
   H2O + dGTP ⇌ Deoxyguanosine + Triphosphate + H+  (cytosol)
   Genes: gva:HMPREF0424_1051

41. 2'-Deoxyadenosine 5'-diphosphate:oxidized-thioredoxin (rxn30428_c), EC 1.17.4.1
   ADP + trdrd ⇌ dADP + H2O + trdox  (cytosol)
   Genes: kcr:Kcr_0134 or gvg:HMPREF0421_21333 or gva:HMPREF0424_0177

42. Atp:Damp Phosphotransferase (rxn32473_c), EC 2.7.4.11, 2.7.4.3
   ATP + H+ + dAMP ⇌ ADP + dADP  (cytosol)
   Genes: gva:HMPREF0424_0272

43. 5-carboxyamino-1-(5-phospho-D-ribosyl)imidazole carboxymutase (rxn05115_c), EC 5.4.99.18
   5'-Phosphoribosyl-4-carboxy-5-aminoimidazole → 5-phosphoribosyl-5-carboxyaminoimidazole + H+  (cytosol)
   Genes: gva:HMPREF0424_1038

44. 1-(5'-Phosphoribosyl)-5-Amino-4-Imidazolecarboxamide:Pyrophosphate Phosphoribosyltransferase (rxn03039_c), EC 2.4.2.7
   5-Amino-4-imidazolecarboxyamide + PRPP → AICAR + PPi + H+  (cytosol)
   Genes: syf:Synpcc7942_2454

45. Allantoinase (rxn19141_c), EC 3.5.2.5
   (S)-(+)-allantoin + H2O → Allantoate + H+  (cytosol)
   Genes: gva:HMPREF0424_0775

46. Allantoate deiminase (rxn33359_c), EC 3.5.3.9
   H2O + 2 H+ + Allantoate ⇌ Ureidoglycine + CO2 + NH3  (cytosol)
   Genes: gva:HMPREF0424_0773

47. Phosphoribosylaminoimidazole-Succinocarboxamide Synthetase (rxn37546_c), EC 6.3.2.6
   ATP + L-Aspartate + 5'-Phosphoribosyl-4-carboxy-5-aminoimidazole → SAICAR + ADP + Phosphate + 2 H+  (cytosol)
   Genes: gva:HMPREF0424_1030

48. Gtp Diphosphokinase (rxn33193_c), EC 2.7.6.5
   ATP + GTP ⇌ AMP + 2 H+ + Guanosine 5'-triphosphate,3'-diphosphate  (cytosol)
   Genes: gva:HMPREF0424_0704

49. Guanosine-5'-Triphosphate,3'-Diphosphate Pyrophosphatase (rxn33412_c), EC 3.6.1.11, 3.6.1.40
   Guanosine 5'-triphosphate,3'-diphosphate + H2O → Guanosine 3',5'-bis(diphosphate) + Phosphate + H+  (cytosol)
   Genes: gva:HMPREF0424_0667

50. Guanosine-3',5'-bis(diphosphate) 3'-pyrophosphohydrolase (rxn33062_c), EC 3.1.7.2
   H2O + Guanosine 3',5'-bis(diphosphate) → PPi + GDP  (cytosol)
   Genes: gva:HMPREF0424_0704

51. Sulfate Adenylyltransferase (rxn33490_c), EC 2.7.7.4
   APS + PPi → ATP + Sulfate  (cytosol)
   Genes: pcay:FRD00_13355 or rpe:RPE_1761

52. Adenylylsulfate Kinase (rxn27688_c), EC 2.7.1.25
   ATP + APS ⇌ 3-phosphoadenylylsulfate + ADP + H+  (cytosol)
   Genes: pcay:FRD00_13355 or rpe:RPE_1761

53. 5'-Nucleotidase (rxn31973_c), EC 3.1.3.5
   H2O + AMP → Adenosine + Phosphate  (cytosol)
   Genes: bana:BARAN1_0251

54. 2'-Deoxyadenosine 5'-monophosphate phosphohydrolase (rxn33474_c), EC 3.1.3.5
   dAMP + H2O → Deoxyadenosine + Phosphate  (cytosol)
   Genes: bana:BARAN1_0251

55. Adenylokinase (rxn27685_c), EC 2.7.4.3
   ATP + AMP + H+ ⇌ 2 ADP  (cytosol)
   Genes: gva:HMPREF0424_0272

Genes: gva:HMPREF0424_1032, ruk:A4V00_16220, gvh:HMPREF9231_0692, clt:CM240_2724, cki:Calkr_2296, caqa:MICH65_0376, cmq:B840_02390, opr:Ocepr_0567, slac:SKTS_30090, gva:HMPREF0424_0626, hadh:FRZ61_49710, cst:CLOST_0588, aba:Acid345_2395, ter:Tery_3412, arp:NIES39_A07050, lfs:HFV01_24045, gva:HMPREF0424_1133, syf:Synpcc7942_2454, gva:HMPREF0424_0364, gva:HMPREF0424_1034, gva:HMPREF0424_1031, gva:HMPREF0424_1029, kcr:Kcr_0134, gvg:HMPREF0421_21333, gva:HMPREF0424_0177, gva:HMPREF0424_1038, xpo:XPG1_2741, gva:HMPREF0424_0667, gva:HMPREF0424_0775, gva:HMPREF0424_0773, gva:HMPREF0424_1030, gvg:HMPREF0421_20943, gva:HMPREF0424_0814, gva:HMPREF0424_1082, gva:HMPREF0424_0832, gva:HMPREF0424_0704, gva:HMPREF0424_0115, gva:HMPREF0424_1039, gva:HMPREF0424_0707, gva:HMPREF0424_1051, pcay:FRD00_13355, rpe:RPE_1761, bana:BARAN1_0251, gvg:HMPREF0421_21146, gva:HMPREF0424_0607, gva:HMPREF0424_0272